Biosynthesis of amino acids - Glaciecola sp. 4H-3-7+YE-5
KEGG pathway gag01230
Organism: Glaciecola sp. 4H-3-7+YE-5 (Prokaryotes > Bacteria > other Gammaproteobacteria > Glaciecola)
The steps and any description are KEGG's general ones. This genome's genes are matched to them by orthology.
Class: Pathway map

[Valine/isoleucine biosynthesis, pyruvate => valine / 2-oxobutanoate => isoleucine (module M00019, complete in this genome)]
1) Pyruvate => (S)-2-Acetolactate. (S)-2-Acetolactate + CO2 <=> 2 Pyruvate (R00226, EC 2.2.1.6). Catalysed by acetolactate synthase I/II/III large subunit: Glaag_0695, Glaag_3828; acetolactate synthase I/III small subunit: Glaag_0696.
2) (S)-2-Acetolactate <=> 3-Hydroxy-3-methyl-2-oxobutanoic acid (R05071, EC 1.1.1.86). Catalysed by ketol-acid reductoisomerase: Glaag_4214.
3) 3-Hydroxy-3-methyl-2-oxobutanoic acid => (R)-2,3-Dihydroxy-3-methylbutanoate. (R)-2,3-Dihydroxy-3-methylbutanoate + NADP+ <=> 3-Hydroxy-3-methyl-2-oxobutanoic acid + NADPH + H+ (R04440, EC 1.1.1.86). Catalysed by ketol-acid reductoisomerase: Glaag_4214.
  Alternative to steps 2-3: (S)-2-Acetolactate => (R)-2,3-Dihydroxy-3-methylbutanoate. (R)-2,3-Dihydroxy-3-methylbutanoate + NADP+ <=> (S)-2-Acetolactate + NADPH + H+ (R04439, EC 1.1.1.86). Catalysed by ketol-acid reductoisomerase: Glaag_4214.
4) (R)-2,3-Dihydroxy-3-methylbutanoate => 3-Methyl-2-oxobutanoic acid. (R)-2,3-Dihydroxy-3-methylbutanoate <=> 3-Methyl-2-oxobutanoic acid + H2O (R04441, EC 4.2.1.9). Catalysed by dihydroxy-acid dehydratase: Glaag_4209.
5) 3-Methyl-2-oxobutanoic acid <=> L-Valine. L-Valine + 2-Oxoglutarate <=> 3-Methyl-2-oxobutanoic acid + L-Glutamate (R01214, EC 2.6.1.42). Catalysed by branched-chain amino acid aminotransferase: Glaag_1437.
6) New starting compound: 2-Oxobutanoate => (S)-2-Aceto-2-hydroxybutanoate. Pyruvate + 2-Oxobutanoate <=> (S)-2-Aceto-2-hydroxybutanoate + CO2 (R08648, EC 2.2.1.6). Catalysed by acetolactate synthase I/II/III large subunit: Glaag_0695, Glaag_3828; acetolactate synthase I/III small subunit: Glaag_0696.
7) (S)-2-Aceto-2-hydroxybutanoate <=> (R)-3-Hydroxy-3-methyl-2-oxopentanoate (R05069, EC 1.1.1.86). Catalysed by ketol-acid reductoisomerase: Glaag_4214.
8) (R)-3-Hydroxy-3-methyl-2-oxopentanoate => (R)-2,3-Dihydroxy-3-methylpentanoate. (R)-2,3-Dihydroxy-3-methylpentanoate + NADP+ <=> (R)-3-Hydroxy-3-methyl-2-oxopentanoate + NADPH + H+ (R05068, EC 1.1.1.86). Catalysed by ketol-acid reductoisomerase: Glaag_4214.
9) (R)-2,3-Dihydroxy-3-methylpentanoate => (S)-3-Methyl-2-oxopentanoic acid. (R)-2,3-Dihydroxy-3-methylpentanoate <=> (S)-3-Methyl-2-oxopentanoic acid + H2O (R05070, EC 4.2.1.9). Catalysed by dihydroxy-acid dehydratase: Glaag_4209.
10) (S)-3-Methyl-2-oxopentanoic acid <=> L-Isoleucine. L-Isoleucine + 2-Oxoglutarate <=> (S)-3-Methyl-2-oxopentanoic acid + L-Glutamate (R02199, EC 2.6.1.42). Catalysed by branched-chain amino acid aminotransferase: Glaag_1437.

[Lysine biosynthesis, succinyl-DAP pathway, aspartate => lysine (module M00016, complete in this genome)]
1) L-Aspartate => 4-Phospho-L-aspartate. ATP + L-Aspartate <=> ADP + 4-Phospho-L-aspartate (R00480, EC 2.7.2.4). Catalysed by aspartate kinase: Glaag_0928; bifunctional aspartokinase / homoserine dehydrogenase 1: Glaag_3562.
2) 4-Phospho-L-aspartate => L-Aspartate 4-semialdehyde. L-Aspartate 4-semialdehyde + Orthophosphate + NADP+ <=> 4-Phospho-L-aspartate + NADPH + H+ (R02291, EC 1.2.1.11). Catalysed by aspartate-semialdehyde dehydrogenase: Glaag_0987.
3) L-Aspartate 4-semialdehyde => (2S,4S)-4-Hydroxy-2,3,4,5-tetrahydrodipicolinate. L-Aspartate 4-semialdehyde + Pyruvate <=> (2S,4S)-4-Hydroxy-2,3,4,5-tetrahydrodipicolinate + H2O (R10147, EC 4.3.3.7). Catalysed by 4-hydroxy-tetrahydrodipicolinate synthase: Glaag_2530.
4) (2S,4S)-4-Hydroxy-2,3,4,5-tetrahydrodipicolinate => 2,3,4,5-Tetrahydrodipicolinate. 2,3,4,5-Tetrahydrodipicolinate + NAD+ + H2O <=> (2S,4S)-4-Hydroxy-2,3,4,5-tetrahydrodipicolinate + NADH + H+ (R04198, EC 1.17.1.8). Catalysed by 4-hydroxy-tetrahydrodipicolinate reductase: Glaag_2046. Alternatively: 2,3,4,5-Tetrahydrodipicolinate + NADP+ + H2O <=> (2S,4S)-4-Hydroxy-2,3,4,5-tetrahydrodipicolinate + NADPH + H+ (R04199, EC 1.17.1.8). Catalysed by 4-hydroxy-tetrahydrodipicolinate reductase: Glaag_2046.
5) 2,3,4,5-Tetrahydrodipicolinate => N-Succinyl-2-L-amino-6-oxoheptanedioate. Succinyl-CoA + 2,3,4,5-Tetrahydrodipicolinate + H2O <=> CoA + N-Succinyl-2-L-amino-6-oxoheptanedioate (R04365, EC 2.3.1.117). Catalysed by 2,3,4,5-tetrahydropyridine-2,6-dicarboxylate N-succinyltransferase: Glaag_0959.
6) N-Succinyl-2-L-amino-6-oxoheptanedioate => N-Succinyl-LL-2,6-diaminoheptanedioate. N-Succinyl-LL-2,6-diaminoheptanedioate + 2-Oxoglutarate <=> N-Succinyl-2-L-amino-6-oxoheptanedioate + L-Glutamate (R04475, EC 2.6.1.17). Catalysed by acetylornithine/N-succinyldiaminopimelate aminotransferase: Glaag_0717, Glaag_4144.
7) N-Succinyl-LL-2,6-diaminoheptanedioate => LL-2,6-Diaminoheptanedioate. N-Succinyl-LL-2,6-diaminoheptanedioate + H2O <=> Succinate + LL-2,6-Diaminoheptanedioate (R02734, EC 3.5.1.18). Catalysed by succinyl-diaminopimelate desuccinylase: Glaag_2071.
8) LL-2,6-Diaminoheptanedioate <=> meso-2,6-Diaminoheptanedioate (R02735, EC 5.1.1.7). Catalysed by diaminopimelate epimerase: Glaag_0211.
9) meso-2,6-Diaminoheptanedioate => L-Lysine. meso-2,6-Diaminoheptanedioate <=> L-Lysine + CO2 (R00451, EC 4.1.1.20). Catalysed by diaminopimelate decarboxylase: Glaag_0212.

[Histidine biosynthesis, PRPP => histidine (module M00026, complete in this genome)]
1) 5-Phospho-alpha-D-ribose 1-diphosphate => 1-(5-Phospho-D-ribosyl)-ATP. 1-(5-Phospho-D-ribosyl)-ATP + Diphosphate <=> ATP + 5-Phospho-alpha-D-ribose 1-diphosphate (R01071, EC 2.4.2.17). Catalysed by ATP phosphoribosyltransferase: Glaag_1443.
2) 1-(5-Phospho-D-ribosyl)-ATP => Phosphoribosyl-AMP. 1-(5-Phospho-D-ribosyl)-ATP + H2O <=> Phosphoribosyl-AMP + Diphosphate (R04035, EC 3.6.1.31). Catalysed by phosphoribosyl-AMP cyclohydrolase / phosphoribosyl-ATP pyrophosphohydrolase: Glaag_1435.
3) Phosphoribosyl-AMP => 5-(5-Phospho-D-ribosylaminoformimino)-1-(5-phosphoribosyl)-imidazole-4-carboxamide. Phosphoribosyl-AMP + H2O <=> 5-(5-Phospho-D-ribosylaminoformimino)-1-(5-phosphoribosyl)-imidazole-4-carboxamide (R04037, EC 3.5.4.19). Catalysed by phosphoribosyl-AMP cyclohydrolase / phosphoribosyl-ATP pyrophosphohydrolase: Glaag_1435.
4) 5-(5-Phospho-D-ribosylaminoformimino)-1-(5-phosphoribosyl)-imidazole-4-carboxamide <=> N-(5'-Phospho-D-1'-ribulosylformimino)-5-amino-1-(5''-phospho-D-ribosyl)-4-imidazolecarboxamide (R04640, EC 5.3.1.16). Catalysed by phosphoribosylformimino-5-aminoimidazole carboxamide ribotide isomerase: Glaag_1438.
5) N-(5'-Phospho-D-1'-ribulosylformimino)-5-amino-1-(5''-phospho-D-ribosyl)-4-imidazolecarboxamide => D-erythro-1-(Imidazol-4-yl)glycerol 3-phosphate. N-(5'-Phospho-D-1'-ribulosylformimino)-5-amino-1-(5''-phospho-D-ribosyl)-4-imidazolecarboxamide + L-Glutamine <=> D-erythro-1-(Imidazol-4-yl)glycerol 3-phosphate + 1-(5'-Phosphoribosyl)-5-amino-4-imidazolecarboxamide + L-Glutamate (R04558, EC 4.3.2.10). Catalysed by imidazole glycerol-phosphate synthase subunit HisF: Glaag_1436; imidazole glycerol-phosphate synthase subunit HisH: Glaag_1439.
6) D-erythro-1-(Imidazol-4-yl)glycerol 3-phosphate => 3-(Imidazol-4-yl)-2-oxopropyl phosphate. D-erythro-1-(Imidazol-4-yl)glycerol 3-phosphate <=> 3-(Imidazol-4-yl)-2-oxopropyl phosphate + H2O (R03457, EC 4.2.1.19). Catalysed by imidazoleglycerol-phosphate dehydratase / histidinol-phosphatase: Glaag_1440.
7) 3-(Imidazol-4-yl)-2-oxopropyl phosphate => L-Histidinol phosphate. L-Histidinol phosphate + 2-Oxoglutarate <=> 3-(Imidazol-4-yl)-2-oxopropyl phosphate + L-Glutamate (R03243, EC 2.6.1.9). Catalysed by histidinol-phosphate aminotransferase: Glaag_1441.
8) L-Histidinol phosphate => L-Histidinol. L-Histidinol phosphate + H2O <=> L-Histidinol + Orthophosphate (R03013, EC 3.1.3.15). Catalysed by imidazoleglycerol-phosphate dehydratase / histidinol-phosphatase: Glaag_1440.
9) L-Histidinol => L-Histidinal. L-Histidinol + NAD+ <=> L-Histidinal + NADH + H+ (R03012, EC 1.1.1.23). Catalysed by histidinol dehydrogenase: Glaag_1442.
10) L-Histidinal => L-Histidine. L-Histidinal + H2O + NAD+ <=> L-Histidine + NADH + H+ (R01163, EC 1.1.1.23). Catalysed by histidinol dehydrogenase: Glaag_1442.

[Shikimate pathway, phosphoenolpyruvate + erythrose-4P => chorismate (module M00022, complete in this genome)]
1) Phosphoenolpyruvate + D-Erythrose 4-phosphate => 2-Dehydro-3-deoxy-D-arabino-heptonate 7-phosphate. Phosphoenolpyruvate + D-Erythrose 4-phosphate + H2O <=> 2-Dehydro-3-deoxy-D-arabino-heptonate 7-phosphate + Orthophosphate (R01826, EC 2.5.1.54). Catalysed by 3-deoxy-7-phosphoheptulonate synthase: Glaag_2622, Glaag_2742.
2) 2-Dehydro-3-deoxy-D-arabino-heptonate 7-phosphate => 3-Dehydroquinate. 2-Dehydro-3-deoxy-D-arabino-heptonate 7-phosphate <=> 3-Dehydroquinate + Orthophosphate (R03083, EC 4.2.3.4). Catalysed by 3-dehydroquinate synthase: Glaag_0731.
3) 3-Dehydroquinate => 3-Dehydroshikimate. 3-Dehydroquinate <=> 3-Dehydroshikimate + H2O (R03084, EC 4.2.1.10). Catalysed by 3-dehydroquinate dehydratase II: Glaag_0094.
4) 3-Dehydroshikimate => Shikimate. Shikimate + NADP+ <=> 3-Dehydroshikimate + NADPH + H+ (R02413, EC 1.1.1.25). Catalysed by shikimate dehydrogenase: Glaag_0031.
5) Shikimate => Shikimate 3-phosphate. ATP + Shikimate <=> ADP + Shikimate 3-phosphate (R02412, EC 2.7.1.71). Catalysed by shikimate kinase: Glaag_0732.
6) Shikimate 3-phosphate => 5-O-(1-Carboxyvinyl)-3-phosphoshikimate. Phosphoenolpyruvate + Shikimate 3-phosphate <=> Orthophosphate + 5-O-(1-Carboxyvinyl)-3-phosphoshikimate (R03460, EC 2.5.1.19). Catalysed by 3-phosphoshikimate 1-carboxyvinyltransferase: Glaag_2519.
7) 5-O-(1-Carboxyvinyl)-3-phosphoshikimate => Chorismate. 5-O-(1-Carboxyvinyl)-3-phosphoshikimate <=> Chorismate + Orthophosphate (R01714, EC 4.2.3.5). Catalysed by chorismate synthase: Glaag_2789.

[Tryptophan biosynthesis, chorismate => tryptophan (module M00023, complete in this genome)]
1) Chorismate => Anthranilate. Chorismate + Ammonia <=> Anthranilate + Pyruvate + H2O (R00985, EC 4.1.3.27). Catalysed by anthranilate synthase component I: Glaag_2905; anthranilate synthase component II: Glaag_2906. Alternatively: Chorismate + L-Glutamine <=> Anthranilate + Pyruvate + L-Glutamate (R00986, EC 4.1.3.27). Catalysed by anthranilate synthase component I: Glaag_2905; anthranilate synthase component II: Glaag_2906.
2) Anthranilate => N-(5-Phospho-D-ribosyl)anthranilate. N-(5-Phospho-D-ribosyl)anthranilate + Diphosphate <=> Anthranilate + 5-Phospho-alpha-D-ribose 1-diphosphate (R01073, EC 2.4.2.18). Catalysed by anthranilate phosphoribosyltransferase: Glaag_2907.
3) N-(5-Phospho-D-ribosyl)anthranilate <=> 1-(2-Carboxyphenylamino)-1-deoxy-D-ribulose 5-phosphate (R03509, EC 5.3.1.24). Catalysed by indole-3-glycerol phosphate synthase / phosphoribosylanthranilate isomerase: Glaag_2908.
4) 1-(2-Carboxyphenylamino)-1-deoxy-D-ribulose 5-phosphate => Indoleglycerol phosphate. 1-(2-Carboxyphenylamino)-1-deoxy-D-ribulose 5-phosphate <=> Indoleglycerol phosphate + CO2 + H2O (R03508, EC 4.1.1.48). Catalysed by indole-3-glycerol phosphate synthase / phosphoribosylanthranilate isomerase: Glaag_2908.
5) Indoleglycerol phosphate => L-Tryptophan. L-Serine + Indoleglycerol phosphate <=> L-Tryptophan + D-Glyceraldehyde 3-phosphate + H2O (R02722, EC 4.2.1.20). Catalysed by tryptophan synthase alpha chain: Glaag_2910; tryptophan synthase beta chain: Glaag_2909.

[Glycolysis, core module involving three-carbon compounds (module M00002, complete in this genome)]
1) Glycerone phosphate <=> D-Glyceraldehyde 3-phosphate. D-Glyceraldehyde 3-phosphate <=> Glycerone phosphate (R01015, EC 5.3.1.1). Catalysed by triosephosphate isomerase (TIM): Glaag_2755.
2) D-Glyceraldehyde 3-phosphate <=> 3-Phospho-D-glyceroyl phosphate. D-Glyceraldehyde 3-phosphate + Orthophosphate + NAD+ <=> 3-Phospho-D-glyceroyl phosphate + NADH + H+ (R01061, EC 1.2.1.12). Catalysed by glyceraldehyde 3-phosphate dehydrogenase (phosphorylating): Glaag_2692, Glaag_2698.
3) 3-Phospho-D-glyceroyl phosphate <=> 3-Phospho-D-glycerate. ATP + 3-Phospho-D-glycerate <=> ADP + 3-Phospho-D-glyceroyl phosphate (R01512, EC 2.7.2.3). Catalysed by phosphoglycerate kinase: Glaag_1023.
4) 3-Phospho-D-glycerate <=> 2-Phospho-D-glycerate. 2-Phospho-D-glycerate <=> 3-Phospho-D-glycerate (R01518, EC 5.4.2.12). Catalysed by 2,3-bisphosphoglycerate-independent phosphoglycerate mutase: Glaag_3604.
5) 2-Phospho-D-glycerate <=> Phosphoenolpyruvate. 2-Phospho-D-glycerate <=> Phosphoenolpyruvate + H2O (R00658, EC 4.2.1.11). Catalysed by enolase 1/2/3: Glaag_1087.
6) Phosphoenolpyruvate => Pyruvate. ATP + Pyruvate <=> ADP + Phosphoenolpyruvate (R00200, EC 2.7.1.40). Catalysed by pyruvate kinase: Glaag_3440.

[Threonine biosynthesis, aspartate => homoserine => threonine (module M00018, complete in this genome)]
1) L-Aspartate => 4-Phospho-L-aspartate. Reaction R00480 (Glaag_0928, Glaag_3562), as in step 1 of module M00016.
2) 4-Phospho-L-aspartate => L-Aspartate 4-semialdehyde. Reaction R02291 (Glaag_0987), as in step 2 of module M00016.
3) L-Aspartate 4-semialdehyde => L-Homoserine. L-Homoserine + NAD+ <=> L-Aspartate 4-semialdehyde + NADH + H+ (R01773, EC 1.1.1.3). Catalysed by bifunctional aspartokinase / homoserine dehydrogenase 1: Glaag_3562. Alternatively: L-Homoserine + NADP+ <=> L-Aspartate 4-semialdehyde + NADPH + H+ (R01775, EC 1.1.1.3). Catalysed by bifunctional aspartokinase / homoserine dehydrogenase 1: Glaag_3562.
4) L-Homoserine => O-Phospho-L-homoserine. ATP + L-Homoserine <=> ADP + O-Phospho-L-homoserine (R01771, EC 2.7.1.39). Catalysed by homoserine kinase: Glaag_3561.
5) O-Phospho-L-homoserine => L-Threonine. O-Phospho-L-homoserine + H2O <=> L-Threonine + Orthophosphate (R01466, EC 4.2.3.1). Catalysed by threonine synthase: Glaag_3560.

[Ornithine biosynthesis, glutamate => ornithine (module M00028, complete in this genome)]
1) L-Glutamate => N-Acetyl-L-glutamate. Acetyl-CoA + L-Glutamate <=> CoA + N-Acetyl-L-glutamate (R00259, EC 2.3.1.1). Catalysed by amino-acid N-acetyltransferase: Glaag_3431.
2) N-Acetyl-L-glutamate => N-Acetyl-L-glutamate 5-phosphate. ATP + N-Acetyl-L-glutamate <=> ADP + N-Acetyl-L-glutamate 5-phosphate (R02649, EC 2.7.2.8). Catalysed by acetylglutamate kinase: Glaag_3427.
3) N-Acetyl-L-glutamate 5-phosphate => N-Acetyl-L-glutamate 5-semialdehyde. N-Acetyl-L-glutamate 5-semialdehyde + Orthophosphate + NADP+ <=> N-Acetyl-L-glutamate 5-phosphate + NADPH + H+ (R03443, EC 1.2.1.38). Catalysed by N-acetyl-gamma-glutamyl-phosphate reductase: Glaag_3426.
4) N-Acetyl-L-glutamate 5-semialdehyde => N-Acetylornithine. N-Acetylornithine + 2-Oxoglutarate <=> N-Acetyl-L-glutamate 5-semialdehyde + L-Glutamate (R02283, EC 2.6.1.11). Catalysed by acetylornithine/N-succinyldiaminopimelate aminotransferase: Glaag_0717, Glaag_4144.
5) N-Acetylornithine => L-Ornithine. N-Acetylornithine + H2O <=> Acetate + L-Ornithine (R00669, EC 3.5.1.16). Catalysed by acetylornithine deacetylase: Glaag_3425.

[Pentose phosphate pathway, non-oxidative phase, fructose-6P => ribose-5P (module M00007, complete in this genome)]
1) D-Fructose 6-phosphate + D-Glyceraldehyde 3-phosphate <=> D-Erythrose 4-phosphate + D-Xylulose 5-phosphate (R01067, EC 2.2.1.1). Catalysed by transketolase: Glaag_1021.
2) D-Erythrose 4-phosphate + D-Fructose 6-phosphate <=> Sedoheptulose 7-phosphate + D-Glyceraldehyde 3-phosphate. Sedoheptulose 7-phosphate + D-Glyceraldehyde 3-phosphate <=> D-Erythrose 4-phosphate + D-Fructose 6-phosphate (R08575, EC 2.2.1.2). Catalysed by transaldolase: Glaag_3615.
3) Sedoheptulose 7-phosphate + D-Glyceraldehyde 3-phosphate <=> D-Ribose 5-phosphate + D-Xylulose 5-phosphate (R01641, EC 2.2.1.1). Catalysed by transketolase: Glaag_1021.
4) D-Xylulose 5-phosphate <=> D-Ribulose 5-phosphate. D-Ribulose 5-phosphate <=> D-Xylulose 5-phosphate (R01529, EC 5.1.3.1). Catalysed by ribulose-phosphate 3-epimerase: Glaag_0725.
5) D-Ribulose 5-phosphate <=> D-Ribose 5-phosphate. D-Ribose 5-phosphate <=> D-Ribulose 5-phosphate (R01056, EC 5.3.1.6). Catalysed by ribose 5-phosphate isomerase A: Glaag_0856.

[Citrate cycle, first carbon oxidation, oxaloacetate => 2-oxoglutarate (module M00010, complete in this genome)]
1) Oxaloacetate + Acetyl-CoA => Citrate. Citrate + CoA <=> Acetyl-CoA + H2O + Oxaloacetate (R00351, EC 2.3.3.1, 2.3.3.5). Catalysed by citrate synthase: Glaag_1777; 2-methylcitrate synthase: Glaag_2976.
2) Citrate => Isocitrate. Citrate <=> cis-Aconitate + H2O (R01325, EC 4.2.1.3). Catalysed by aconitate hydratase: Glaag_3116; aconitate hydratase 2 / 2-methylisocitrate dehydratase: Glaag_0925. Then: Isocitrate <=> cis-Aconitate + H2O (R01900, EC 4.2.1.3). Catalysed by aconitate hydratase: Glaag_3116; aconitate hydratase 2 / 2-methylisocitrate dehydratase: Glaag_0925. Alternatively: Citrate <=> Isocitrate (R01324, EC 4.2.1.3). Catalysed by aconitate hydratase: Glaag_3116; aconitate hydratase 2 / 2-methylisocitrate dehydratase: Glaag_0925.
3) Isocitrate => 2-Oxoglutarate. Isocitrate + NADP+ <=> Oxalosuccinate + NADPH + H+ (R01899, EC 1.1.1.42). Catalysed by isocitrate dehydrogenase: Glaag_1989. Then: Oxalosuccinate <=> 2-Oxoglutarate + CO2 (R00268, EC 1.1.1.42). Catalysed by isocitrate dehydrogenase: Glaag_1989. Alternatively: Isocitrate + NADP+ <=> 2-Oxoglutarate + CO2 + NADPH + H+ (R00267, EC 1.1.1.42). Catalysed by isocitrate dehydrogenase: Glaag_1989. Alternatively: Isocitrate + NAD+ <=> 2-Oxoglutarate + CO2 + NADH + H+ (R00709, EC 1.1.1.41). Catalysed by isocitrate dehydrogenase (NAD+): Glaag_1135.

[Serine biosynthesis, glycerate-3P => serine (module M00020, complete in this genome)]
1) 3-Phospho-D-glycerate <=> 3-Phosphonooxypyruvate. 3-Phospho-D-glycerate + NAD+ <=> 3-Phosphonooxypyruvate + NADH + H+ (R01513, EC 1.1.1.95). Catalysed by D-3-phosphoglycerate dehydrogenase / 2-oxoglutarate reductase: Glaag_3244.
2) 3-Phosphonooxypyruvate <=> O-Phospho-L-serine. O-Phospho-L-serine + 2-Oxoglutarate <=> 3-Phosphonooxypyruvate + L-Glutamate (R04173, EC 2.6.1.52). Catalysed by phosphoserine aminotransferase: Glaag_2520.
3) O-Phospho-L-serine => L-Serine. O-Phospho-L-serine + H2O <=> L-Serine + Orthophosphate (R00582, EC 3.1.3.3). Catalysed by phosphoserine phosphatase: Glaag_3124.

[Proline biosynthesis, glutamate => proline (module M00015, complete in this genome)]
1) L-Glutamate => L-Glutamyl 5-phosphate. ATP + L-Glutamate <=> ADP + L-Glutamyl 5-phosphate (R00239, EC 2.7.2.11). Catalysed by glutamate 5-kinase: Glaag_4024, Glaag_4226.
2) L-Glutamyl 5-phosphate => L-Glutamate 5-semialdehyde. L-Glutamate 5-semialdehyde + Orthophosphate + NADP+ <=> L-Glutamyl 5-phosphate + NADPH + H+ (R03313, EC 1.2.1.41). Catalysed by glutamate-5-semialdehyde dehydrogenase: Glaag_4023, Glaag_4225.
3) L-Glutamate 5-semialdehyde => (S)-1-Pyrroline-5-carboxylate. L-Glutamate 5-semialdehyde <=> (S)-1-Pyrroline-5-carboxylate + H2O (R03314). Non-enzymatic.
4) (S)-1-Pyrroline-5-carboxylate => L-Proline. L-Proline + NADP+ <=> (S)-1-Pyrroline-5-carboxylate + NADPH + H+ (R01251, EC 1.5.1.2). Catalysed by pyrroline-5-carboxylate reductase: Glaag_3710.

[Arginine biosynthesis, ornithine => arginine (module M00844, complete in this genome)]
1) Carbamoyl phosphate + L-Ornithine => L-Citrulline. Carbamoyl phosphate + L-Ornithine <=> Orthophosphate + L-Citrulline (R01398, EC 2.1.3.3). Catalysed by ornithine carbamoyltransferase: Glaag_3428.
2) L-Citrulline + L-Aspartate => N-(L-Arginino)succinate. ATP + L-Citrulline + L-Aspartate <=> AMP + Diphosphate + N-(L-Arginino)succinate (R01954, EC 6.3.4.5). Catalysed by argininosuccinate synthase: Glaag_3429.
3) N-(L-Arginino)succinate => L-Arginine + Fumarate. N-(L-Arginino)succinate <=> Fumarate + L-Arginine (R01086, EC 4.3.2.1). Catalysed by argininosuccinate lyase: Glaag_3430.

[Cysteine biosynthesis, serine => cysteine (module M00021, complete in this genome)]
1) L-Serine => O-Acetyl-L-serine. L-Serine + Acetyl-CoA <=> O-Acetyl-L-serine + CoA (R00586, EC 2.3.1.30). Catalysed by serine O-acetyltransferase: Glaag_0207, Glaag_3168.
2) O-Acetyl-L-serine + Hydrogen sulfide => L-Cysteine. O-Acetyl-L-serine + Hydrogen sulfide <=> L-Cysteine + Acetate (R00897, EC 2.5.1.47). Catalysed by cysteine synthase: Glaag_1869, Glaag_2593.

[Methionine biosynthesis, aspartate => homoserine => methionine (module M00017, partly present)]
1) L-Aspartate => 4-Phospho-L-aspartate. Reaction R00480 (Glaag_0928, Glaag_3562), as in step 1 of module M00016.
2) 4-Phospho-L-aspartate => L-Aspartate 4-semialdehyde. Reaction R02291 (Glaag_0987), as in step 2 of module M00016.
3) L-Aspartate 4-semialdehyde => L-Homoserine. Reaction R01773 (Glaag_3562), as in step 3 of module M00018. Alternatively: Reaction R01775 (Glaag_3562), as in step 3 of module M00018.
4) L-Homoserine => O-Succinyl-L-homoserine. Succinyl-CoA + L-Homoserine <=> CoA + O-Succinyl-L-homoserine (R01777, EC 2.3.1.46). Catalysed by homoserine O-acetyltransferase/O-succinyltransferase: Glaag_2287; homoserine O-succinyltransferase/O-acetyltransferase: Glaag_1307.
5) O-Succinyl-L-homoserine => L-Cystathionine. Reaction R03260. No gene is listed for this step.
6) From the product of step 3: L-Homoserine => O-Phospho-L-homoserine. Reaction R01771 (Glaag_3561), as in step 4 of module M00018.
7) O-Phospho-L-homoserine => L-Cystathionine. Reaction R13363. No gene is listed for this step.
8) L-Cystathionine => L-Homocysteine. L-Cystathionine + H2O <=> L-Homocysteine + Ammonia + Pyruvate (R01286, EC 4.4.1.13). Catalysed by cysteine-S-conjugate beta-lyase: Glaag_3621.
9) L-Homocysteine => L-Methionine. 5-Methyltetrahydrofolate + L-Homocysteine <=> Tetrahydrofolate + L-Methionine (R00946, EC 2.1.1.13). Catalysed by 5-methyltetrahydrofolate--homocysteine methyltransferase: Glaag_1309. Alternatively: 5-Methyltetrahydropteroyltri-L-glutamate + L-Homocysteine <=> Tetrahydropteroyltri-L-glutamate + L-Methionine (R04405, EC 2.1.1.14). Catalysed by 5-methyltetrahydropteroyltriglutamate--homocysteine methyltransferase: Glaag_3485.

[Phenylalanine biosynthesis, chorismate => phenylpyruvate => phenylalanine (module M00024, partly present)]
1) Chorismate <=> Prephenate (R01715, EC 5.4.99.5). Catalysed by chorismate mutase / prephenate dehydratase: Glaag_2739; chorismate mutase / prephenate dehydrogenase: Glaag_2741.
2) Prephenate => Phenylpyruvate. Prephenate <=> Phenylpyruvate + H2O + CO2 (R01373, EC 4.2.1.51). Catalysed by chorismate mutase / prephenate dehydratase: Glaag_2739.
3) Phenylpyruvate => L-Phenylalanine. L-Phenylalanine + 2-Oxoglutarate <=> Phenylpyruvate + L-Glutamate (R00694, EC 2.6.1.1, 2.6.1.9). Catalysed by aspartate aminotransferase: Glaag_0274; histidinol-phosphate aminotransferase: Glaag_1441.

[Tyrosine biosynthesis, chorismate => HPP => tyrosine (module M00025, partly present)]
1) Chorismate => Prephenate. Reaction R01715 (Glaag_2739, Glaag_2741), as in step 1 of module M00024.
2) Prephenate => 3-(4-Hydroxyphenyl)pyruvate. Prephenate + NAD+ <=> 3-(4-Hydroxyphenyl)pyruvate + CO2 + NADH + H+ (R01728, EC 1.3.1.12). Catalysed by chorismate mutase / prephenate dehydrogenase: Glaag_2741.
3) 3-(4-Hydroxyphenyl)pyruvate => L-Tyrosine. L-Tyrosine + 2-Oxoglutarate <=> 3-(4-Hydroxyphenyl)pyruvate + L-Glutamate (R00734, EC 2.6.1.1, 2.6.1.9). Catalysed by aspartate aminotransferase: Glaag_0274; histidinol-phosphate aminotransferase: Glaag_1441.

[Isoleucine biosynthesis, pyruvate => 2-oxobutanoate (module M00535, partly present)]
1) Pyruvate => (R)-2-Methylmalate. Reaction R07399. No gene is listed for this step.
2) (R)-2-Methylmalate => 2-Methylmaleate. (R)-2-Methylmalate <=> 2-Methylmaleate + H2O (R03896, EC 4.2.1.35). Catalysed by 3-isopropylmalate/(R)-2-methylmalate dehydratase large subunit: Glaag_1083, Glaag_1536; 3-isopropylmalate/(R)-2-methylmalate dehydratase small subunit: Glaag_1082, Glaag_1537.
3) 2-Methylmaleate => D-erythro-3-Methylmalate. 2-Methylmaleate + H2O <=> D-erythro-3-Methylmalate (R03898, EC 4.2.1.35). Catalysed by 3-isopropylmalate/(R)-2-methylmalate dehydratase large subunit: Glaag_1083, Glaag_1536; 3-isopropylmalate/(R)-2-methylmalate dehydratase small subunit: Glaag_1082, Glaag_1537.
4) D-erythro-3-Methylmalate => 2-Oxobutanoate. 2-Oxobutanoate + CO2 + NADH + H+ <=> D-erythro-3-Methylmalate + NAD+ (R00994, EC 1.1.1.85). Catalysed by 3-isopropylmalate dehydrogenase: Glaag_1084.

[Further reactions]
  N-Acetyl-L-citrulline => L-Citrulline. N-Acetyl-L-citrulline + H2O <=> Acetate + L-Citrulline (R09107, EC 3.5.1.16). Catalysed by acetylornithine deacetylase: Glaag_3425.
  L-Threonine => 2-Oxobutanoate. L-Threonine <=> 2-Oxobutanoate + Ammonia (R00996, EC 4.3.1.19). Catalysed by threonine dehydratase: Glaag_0325, Glaag_4208.
  L-Methionine => S-Adenosyl-L-methionine. Orthophosphate + Diphosphate + S-Adenosyl-L-methionine <=> ATP + L-Methionine + H2O (R00177, EC 2.5.1.6). Catalysed by S-adenosylmethionine synthetase: Glaag_1020.
  S-Adenosyl-L-homocysteine => S-Ribosyl-L-homocysteine. S-Adenosyl-L-homocysteine + H2O <=> S-Ribosyl-L-homocysteine + Adenine (R00194, EC 3.2.2.9). Catalysed by adenosylhomocysteine nucleosidase: Glaag_0595, Glaag_0626.
  D-Fructose 6-phosphate <=> D-Fructose 1,6-bisphosphate. ATP + D-Fructose 6-phosphate <=> ADP + D-Fructose 1,6-bisphosphate (R00756, EC 2.7.1.11). Catalysed by ATP-dependent phosphofructokinase / diphosphate-dependent phosphofructokinase: Glaag_2174.
  D-Fructose 1,6-bisphosphate <=> D-Glyceraldehyde 3-phosphate. D-Fructose 1,6-bisphosphate <=> Glycerone phosphate + D-Glyceraldehyde 3-phosphate (R01068, EC 4.1.2.13). Catalysed by fructose-bisphosphate aldolase, class I: Glaag_1024.
  L-Arogenate => L-Phenylalanine. L-Arogenate <=> L-Phenylalanine + H2O + CO2 (R00691, EC 4.2.1.51). Catalysed by chorismate mutase / prephenate dehydratase: Glaag_2739.
  D-Ribose 5-phosphate => 5-Phospho-alpha-D-ribose 1-diphosphate. ATP + D-Ribose 5-phosphate <=> AMP + 5-Phospho-alpha-D-ribose 1-diphosphate (R01049, EC 2.7.6.1). Catalysed by ribose-phosphate pyrophosphokinase: Glaag_1718.
  3-Methyl-2-oxobutanoic acid => alpha-Isopropylmalate. alpha-Isopropylmalate + CoA <=> Acetyl-CoA + 3-Methyl-2-oxobutanoic acid + H2O (R01213, EC 2.3.3.13). Catalysed by 2-isopropylmalate synthase: Glaag_1085, Glaag_1488.
  alpha-Isopropylmalate => (2R,3S)-3-Isopropylmalate. (2R,3S)-3-Isopropylmalate <=> alpha-Isopropylmalate (R10170, EC 4.2.1.33). Catalysed by 3-isopropylmalate/(R)-2-methylmalate dehydratase large subunit: Glaag_1083, Glaag_1536; 3-isopropylmalate/(R)-2-methylmalate dehydratase small subunit: Glaag_1082, Glaag_1537.
  (2R,3S)-3-Isopropylmalate => 4-Methyl-2-oxopentanoate. (2R,3S)-3-Isopropylmalate + NAD+ <=> 4-Methyl-2-oxopentanoate + CO2 + NADH + H+ (R10052, EC 1.1.1.85). Catalysed by 3-isopropylmalate dehydrogenase: Glaag_1084.
  L-Aspartate <=> Oxaloacetate. L-Aspartate + 2-Oxoglutarate <=> Oxaloacetate + L-Glutamate (R00355, EC 2.6.1.1). Catalysed by aspartate aminotransferase: Glaag_0274.
  L-Aspartate => L-Asparagine. ATP + L-Aspartate + L-Glutamine + H2O <=> AMP + Diphosphate + L-Asparagine + L-Glutamate (R00578, EC 6.3.5.4). Catalysed by asparagine synthase (glutamine-hydrolysing): Glaag_1371, Glaag_2527, Glaag_3209, Glaag_4417.
  L-Glutamate => L-Glutamine. ATP + L-Glutamate + Ammonia <=> ADP + Orthophosphate + L-Glutamine (R00253, EC 6.3.1.2). Catalysed by glutamine synthetase: Glaag_3382, Glaag_4080.
  L-Glutamine => L-Glutamate. 2 L-Glutamate + NADP+ <=> L-Glutamine + 2-Oxoglutarate + NADPH + H+ (R00114, EC 1.4.1.13). Catalysed by glutamate synthase (NADPH) large chain: Glaag_3751; glutamate synthase (NADPH) small chain: Glaag_3752.
  Glycine <=> L-Serine. 5,10-Methylenetetrahydrofolate + Glycine + H2O <=> Tetrahydrofolate + L-Serine (R00945, EC 2.1.2.1). Catalysed by glycine hydroxymethyltransferase: Glaag_3099.
  L-Serine => Pyruvate. L-Serine <=> Pyruvate + Ammonia (R00220, EC 4.3.1.17, 4.3.1.19). Catalysed by L-serine dehydratase: Glaag_2707; threonine dehydratase: Glaag_0325, Glaag_4208.
  L-Ornithine => L-Proline. L-Ornithine <=> L-Proline + Ammonia (R00671, EC 4.3.1.12). Catalysed by ornithine cyclodeaminase: Glaag_2847.
  2-Oxoglutarate <=> L-Glutamate. L-Alanine + 2-Oxoglutarate <=> Pyruvate + L-Glutamate (R00258, EC 2.6.1.2). Catalysed by alanine-synthesizing transaminase: Glaag_2234.
  (S)-1-Pyrroline-5-carboxylate => L-Proline. L-Proline + NAD+ <=> (S)-1-Pyrroline-5-carboxylate + NADH + H+ (R01248, EC 1.5.1.2). Catalysed by pyrroline-5-carboxylate reductase: Glaag_3710.
  O-Phospho-L-serine => L-Cysteine. O-Phospho-L-serine + Hydrogen sulfide <=> L-Cysteine + Orthophosphate (R07274, EC 2.5.1.47). Catalysed by cysteine synthase: Glaag_1869, Glaag_2593.
  L-Phenylalanine => L-Tyrosine. Tetrahydrobiopterin + L-Phenylalanine + Oxygen <=> Dihydrobiopterin + L-Tyrosine + H2O (R01795, EC 1.14.16.1). Catalysed by phenylalanine-4-hydroxylase: Glaag_1329.
  L-Histidinol => L-Histidine. L-Histidinol + 2 NAD+ + H2O <=> L-Histidine + 2 NADH + 2 H+ (R01158, EC 1.1.1.23). Catalysed by histidinol dehydrogenase: Glaag_1442.
  L-Leucine <=> 4-Methyl-2-oxopentanoate. L-Leucine + 2-Oxoglutarate <=> 4-Methyl-2-oxopentanoate + L-Glutamate (R01090, EC 2.6.1.42). Catalysed by branched-chain amino acid aminotransferase: Glaag_1437.

[Modules complete in this genome]
  Valine/isoleucine biosynthesis, pyruvate => valine / 2-oxobutanoate => isoleucine (M00019)
  Serine biosynthesis, glycerate-3P => serine (M00020)
  Cysteine biosynthesis, serine => cysteine (M00021)
  Shikimate pathway, phosphoenolpyruvate + erythrose-4P => chorismate (M00022)
  Tryptophan biosynthesis, chorismate => tryptophan (M00023)
  Histidine biosynthesis, PRPP => histidine (M00026)
  Ornithine biosynthesis, glutamate => ornithine (M00028)
  Citrate cycle, first carbon oxidation, oxaloacetate => 2-oxoglutarate (M00010)
  Glycolysis, core module involving three-carbon compounds (M00002)
  PRPP biosynthesis, ribose-5P => PRPP (M00005)
  Pentose phosphate pathway, non-oxidative phase, fructose-6P => ribose-5P (M00007)
  Proline biosynthesis, glutamate => proline (M00015)
  Lysine biosynthesis, succinyl-DAP pathway, aspartate => lysine (M00016)
  Threonine biosynthesis, aspartate => homoserine => threonine (M00018)
  Isoleucine biosynthesis, threonine => 2-oxobutanoate => isoleucine (M00570)
  Leucine biosynthesis, 2-oxoisovalerate => 2-oxoisocaproate (M00432)
  Arginine biosynthesis, ornithine => arginine (M00844)
